# Cardiolipin Biosynthesis CL(i-13:0/a-17:0/a-25:0/a-15:0)[rac] (SMP0420894)

Organism: Mus musculus
Category: Metabolite Pathway / Metabolic

## Description
Cardiolipin (CL) is an important component of the inner mitochondrial membrane where it constitutes about 20% of the total lipid composition. It is essential for the optimal function of numerous enzymes that are involved in mitochondrial energy metabolism (Wikipedia). Cardiolipin biosynthesis occurs mainly in the mitochondria, but there also exists an alternative synthesis route for CDP-diacylglycerol that takes place in the endoplasmic reticulum. This second route may supplement this pathway. All membrane-localized enzymes are coloured dark green in the image. First, dihydroxyacetone phosphate (or glycerone phosphate) from glycolysis is used by the cytosolic enzyme glycerol-3-phosphate dehydrogenase [NAD(+)] to synthesize sn-glycerol 3-phosphate. Second, the mitochondrial outer membrane enzyme glycerol-3-phosphate acyltransferase esterifies an acyl-group to the sn-1 position of sn-glycerol 3-phosphate to form 1-acyl-sn-glycerol 3-phosphate (lysophosphatidic acid or LPA). Third, the enzyme 1-acyl-sn-glycerol-3-phosphate acyltransferase converts LPA into phosphatidic acid (PA or 1,2-diacyl-sn-glycerol 3-phosphate) by esterifying an acyl-group to the sn-2 position of the glycerol backbone. PA is then transferred to the inner mitochondrial membrane to continue cardiolipin synthesis. Fourth, magnesium-dependent phosphatidate cytidylyltransferase catalyzes the conversion of PA into CDP-diacylglycerol. Fifth, CDP-diacylglycerol--glycerol-3-phosphate 3-phosphatidyltransferase synthesizes phosphatidylglycerophosphate (PGP). Sixth, phosphatidylglycerophosphatase and protein-tyrosine phosphatase dephosphorylates PGP to form phosphatidylglycerol (PG). Last, cardiolipin synthase catalyzes the synthesis of cardiolipin by transferring a phosphatidyl group from a second CDP-diacylglycerol to PG. It requires a divalent metal cation cofactor.

## References
PMID 3027100, PMID 3755721, PMID 3015943, PMID 1721057, PMID 16682971, PMID 16141072